Cyanoamino acid metabolism - Helicobacter pylori HPAG1
KEGG pathway hpa00460
Organism: Helicobacter pylori HPAG1 (Prokaryotes > Bacteria > Campylobacterota > Helicobacter)
Derived from the reference map by orthology, which does not show that the pathway is active here.
Class: Metabolism > Metabolism of other amino acids

Reactions:
  Formamide => Ammonia. Formamide + H2O <=> Formate + Ammonia (R00524, EC 3.5.1.49). Catalysed by formamidase: HPAG1_1180.
  L-Asparagine => L-Aspartate. L-Asparagine + H2O <=> L-Aspartate + Ammonia (R00485, EC 3.5.1.1). Catalysed by L-asparaginase: HPAG1_0708.
  3-Cyano-L-alanine => gamma-Glutamyl-beta-cyanoalanine. 3-Cyano-L-alanine + L-Glutamate <=> gamma-Glutamyl-beta-cyanoalanine + H2O (R03970, EC 2.3.2.2). Catalysed by gamma-glutamyltranspeptidase / glutathione hydrolase: HPAG1_1056.
  3-Aminopropiononitrile => gamma-Glutamyl-beta-aminopropiononitrile. 3-Aminopropiononitrile + L-Glutamate <=> gamma-Glutamyl-beta-aminopropiononitrile + H2O (R03971, EC 2.3.2.2). Catalysed by gamma-glutamyltranspeptidase / glutathione hydrolase: HPAG1_1056.
  Glycine <=> L-Serine. 5,10-Methylenetetrahydrofolate + Glycine + H2O <=> Tetrahydrofolate + L-Serine (R00945, EC 2.1.2.1). Catalysed by glycine hydroxymethyltransferase: HPAG1_0180.
